AGORA2 Ralstonia pickettii 12J: Purine catabolism
Organism: Ralstonia pickettii 12J
6 reactions and 11 genes.

1. 5aizc decarboxylase (5AIZCDC), EC 4.1.1.21
   5-amino-1-(5-phospho-D-ribosyl)imidazole-4-carboxylate + proton => 5-amino-1-(5-phospho-D-ribosyl)imidazole + Carbon dioxide  (cytosol)
   Genes: (RPIC_RS02430 and RPIC_RS02435) or RPIC_RS02435 or RPIC_RS02430
   MetaNetX MNXR81638

2. Adenosine Deaminase (ADA), EC 3.5.4.4
   Adenosine + Water + proton => Inosine + Ammonium  (cytosol)
   Genes: RPIC_RS11065
   Rhea 24411; KEGG R01560; MetaNetX MNXR95432

3. Allantoate amidinohydrolase (ALLTAH), EC 3.5.3.4
   allantoate + Water <=> (-)-Ureidoglycolate + Urea  (cytosol)
   Genes: RPIC_RS17200
   MetaNetX MNXR665

4. Guanine Deaminase (GUAD), EC 3.5.4.3
   Guanine + Water + proton => Ammonium + Xanthine  (cytosol)
   Genes: RPIC_RS11070 or RPIC_RS11120
   Rhea 14668; KEGG R01676; MetaNetX MNXR100464

5. xanthine phosphoribosyltransferase (XPPT), EC 2.4.2.22, 2.4.2.8
   5-Phospho-alpha-D-ribose 1-diphosphate + Xanthine => Diphosphate + Xanthosine 5-phosphate  (cytosol)
   Genes: RPIC_RS15060 or RPIC_RS05320
   KEGG R02142; MetaNetX MNXR105243

6. Xanthine:NAD+ Oxidoreductase (r0502), EC 1.17.1.4
   Water + Nicotinamide adenine dinucleotide + Xanthine => proton + Nicotinamide adenine dinucleotide - reduced + Urate  (cytosol)
   Genes: RPIC_RS16720 or (RPIC_RS11055 and RPIC_RS11050 and RPIC_RS11050)
   MetaNetX MNXR5348

Genes: RPIC_RS02430, RPIC_RS02435, RPIC_RS11065, RPIC_RS17200, RPIC_RS11070, RPIC_RS11120, RPIC_RS15060, RPIC_RS05320, RPIC_RS16720, RPIC_RS11055, RPIC_RS11050